Alternate Carbon Metabolism in an organism or community that the file does not name
Subsystem of NT5003 (franciscozorrilla/melanie_screen_GEMs), a genome-scale metabolic model of an organism or community that the file does not name. It holds 76 reactions and 83 genes.
The model file names no subsystems; reactions are grouped by the subsystem or pathway that their identifiers have in BiGG, VMH, KEGG or MetaCyc, so a group may be only a fragment of its pathway.

reaction | equation | compartment | EC | gene rule | PMID
5-dehydro-D-gluconate reductase | 5-Dehydro-D-gluconate + H+ + NADPH ⇌ D-Gluconate + NADP+ | cytosol | 1.1.1.69 | NZ_CP069563_1_2703 | -
Arabinose-5-phosphate isomerase | D-Ribulose 5-phosphate ⇌ D-Arabinose 5-phosphate | cytosol | 5.3.1.13 | NZ_CP069563_1_2654 | -
Alpha-amylase | 1,4-alpha-D-glucan → Maltohexaose | cytosol | - | NZ_CP069563_1_4049 | -
Amylomaltase (maltohexaose) | Maltose + Maltohexaose → D-Glucose + Maltoheptaose | cytosol | 2.4.1.25 | NZ_CP069563_1_3447 | -
Xylose isomerase | D-Glucose ⇌ D-Fructose | cytosol | 5.3.1.5 | NZ_CP069563_1_533 | -
Hexokinase (D-fructose:ATP) | ATP + D-Fructose → ADP + D-Fructose 6-phosphate + H+ | cytosol | 2.7.1.4 | NZ_CP069563_1_2655 or NZ_CP069563_1_323 or NZ_CP069563_1_3924 | -
D-fructose 6-phosphate phosphatase | D-Fructose 6-phosphate + H2O → D-Fructose + Phosphate | cytosol | - | NZ_CP069563_1_1675 or NZ_CP069563_1_1934 | -
Mannose-6-phosphate isomerase | D-Mannose 6-phosphate ⇌ D-Fructose 6-phosphate | cytosol | 5.3.1.8 | NZ_CP069563_1_1400 or NZ_CP069563_1_1827 or NZ_CP069563_1_4277 | -
Maltodextrin glucosidase (maltoheptaose) | H2O + Maltoheptaose → D-Glucose + Maltohexaose | cytosol | 3.2.1.20 | NZ_CP069563_1_2318 | -
Maltodextrin glucosidase (maltohexaose) | H2O + Maltohexaose → D-Glucose + Maltopentaose | cytosol | 3.2.1.20 | NZ_CP069563_1_2318 | -
Amylomaltase (maltopentaose) | Maltose + Maltopentaose → D-Glucose + Maltohexaose | cytosol | 2.4.1.25 | NZ_CP069563_1_3447 | -
Maltodextrin glucosidase (maltopentaose) | H2O + Maltopentaose → D-Glucose + Maltotetraose | cytosol | 3.2.1.74 | NZ_CP069563_1_2318 | -
Amylomaltase (maltotetraose) | Maltose + Maltotetraose → D-Glucose + Maltopentaose | cytosol | 2.4.1.25 | NZ_CP069563_1_3447 | -
Maltodextrin glucosidase (maltotetraose) | H2O + Maltotetraose → D-Glucose + Maltotriose | cytosol | - | NZ_CP069563_1_2318 or NZ_CP069563_1_3964 | -
Amylomaltase (maltotriose) | Maltose + Maltotriose → D-Glucose + Maltotetraose | cytosol | 2.4.1.25 | NZ_CP069563_1_3447 | -
Maltodextrin glucosidase (maltotriose) | H2O + Maltotriose → D-Glucose + Maltose | cytosol | 3.2.1.20 | NZ_CP069563_1_2318 or NZ_CP069563_1_3964 | -
N-acetylmuramate 6-phosphate hydrolase | N-acetylmuramate 6-phosphate + H2O → N-Acetyl-D-glucosamine 6-phosphate + D-Lactate | cytosol | 4.2.1.126 | NZ_CP069563_1_2431 | -
N-acetylglucosamine-6-phosphate deacetylase | N-Acetyl-D-glucosamine 6-phosphate + H2O → Acetate + D-Glucosamine 6-phosphate | cytosol | 3.5.1.25 | NZ_CP069563_1_56 | -
Glucosamine-6-phosphate deaminase | D-Glucosamine 6-phosphate + H2O → D-Fructose 6-phosphate + Ammonium | cytosol | 3.5.99.6 | NZ_CP069563_1_1939 or NZ_CP069563_1_4145 | -
N-Acetylneuraminate lyase | N-Acetylneuraminate → N-Acetyl-D-mannosamine + Pyruvate | cytosol | 4.1.3.3 | NZ_CP069563_1_3361 | -
Alcohol dehydrogenase (methanol) | Methanol + NAD+ ⇌ Formaldehyde + H+ + NADH | cytosol | 1.1.1.244 | NZ_CP069563_1_1725 | -
Alcohol dehydrogenase (glycerol) | D-Glyceraldehyde + H+ + NADH ⇌ Glycerol + NAD+ | cytosol | 1.1.1.72 | NZ_CP069563_1_138 | -
L-fucose isomerase | D Arabinose ⇌ D-Ribulose | cytosol | 5.3.1.3 | NZ_CP069563_1_2580 or NZ_CP069563_1_2780 | -
3,5-cyclic-nucleotide phosphodiesterase | H2O + Cyclic diguanosine monophosphate → H+ + 5-Phosphoguanylyl(3->5)guanosine | cytosol | - | NZ_CP069563_1_2624 or NZ_CP069563_1_4246 or NZ_CP069563_1_716 | -
2,4-dihydroxyhept-2-ene-1,7-dioic acid aldolase | 2,4-Dihydroxyhept-2-enedioate → Pyruvate + Succinic semialdehyde | cytosol | 4.1.2.52 | - | -
Deoxyribokinase | ATP + Deoxyribose → 2-Deoxy-D-ribose 5-phosphate + ADP + H+ | cytosol | 2.7.1.15 | - | -
Deoxyribose-phosphate aldolase | 2-Deoxy-D-ribose 5-phosphate → Acetaldehyde + Glyceraldehyde 3-phosphate | cytosol | 4.1.2.4 | NZ_CP069563_1_2681 | -
Tagatose-bisphosphate aldolase | D-Tagatose 1,6-biphosphate ⇌ Dihydroxyacetone phosphate + Glyceraldehyde 3-phosphate | cytosol | 4.1.2.40 | - | -
Alkaline phosphatase | Dihydroxyacetone phosphate + H2O → Dihydroxyacetone + Phosphate | cytosol | 3.1.3.2 | NZ_CP069563_1_2371 | -
L-fuculose 1-phosphate aldolase | L-Fuculose 1-phosphate ⇌ Dihydroxyacetone phosphate + L-Lactaldehyde | cytosol | 4.1.2.17 | NZ_CP069563_1_2578 | -
Glycerol-3-phosphate dehydrogenase (NADP) | Glycerol 3-phosphate + NADP+ ⇌ Dihydroxyacetone phosphate + H+ + NADPH | cytosol | 1.1.1.94 | NZ_CP069563_1_3464 | -
Lactaldehyde dehydrogenase | H2O + L-Lactaldehyde + NAD+ → 2 H+ + L-Lactate + NADH | cytosol | 1.2.1.22 | - | -
Lacaldehyde reductase (S-propane-1,2-diol forming) | H+ + L-Lactaldehyde + NADH ⇌ (S)-Propane-1,2-diol + NAD+ | cytosol | 1.1.1.77 | NZ_CP069563_1_138 or NZ_CP069563_1_2579 | -
D(-)-tartrate dehydratase | D-tartrate → H2O + Oxaloacetate | cytosol | 4.2.1.81 | NZ_CP069563_1_2219 | -
L-fucose isomerase | L-Fucose ⇌ L-fuculose | cytosol | 5.3.1.3 | NZ_CP069563_1_2580 | -
L-fuculokinase | ATP + L-fuculose → ADP + L-Fuculose 1-phosphate + H+ | cytosol | 2.7.1.51 | - | -
Beta-fructofuranosidase | H2O + Sucrose 6-phosphate → D-Fructose + D-Glucose 6-phosphate | cytosol | 3.2.1.26 | NZ_CP069563_1_357 | -
Phosphoglucomutase | D-Glucose 1-phosphate ⇌ D-Glucose 6-phosphate | cytosol | 5.4.2.5 | NZ_CP069563_1_2554 or NZ_CP069563_1_3461 or NZ_CP069563_1_688 | -
Glycerol-3-phosphatase | Glycerol 3-phosphate + H2O → Glycerol + Phosphate | cytosol | 3.1.3.21 | NZ_CP069563_1_1675 or NZ_CP069563_1_1934 or NZ_CP069563_1_688 | -
Aldose-1-epimerase | Beta D-Galactose → D-Galactose | periplasm | 5.1.3.3 | NZ_CP069563_1_103 | -
A-galactosidase (melibiose) | H2O + Melibiose → D-Galactose + D-Glucose | cytosol | 3.2.1.22 | NZ_CP069563_1_2318 or NZ_CP069563_1_2319 | -
Galactokinase | ATP + D-Galactose ⇌ ADP + Alpha-D-Galactose 1-phosphate + H+ | cytosol | 2.7.1.6 | NZ_CP069563_1_1403 or NZ_CP069563_1_1609 | -
Galactitol-1-phosphate dehydrogenase | Galactitol 1-phosphate + NAD+ ⇌ H+ + NADH + D-Tagatose 6-phosphate | cytosol | 1.1.1.251, 1.1.1. | - | -
Phosphofructokinase | ATP + D-Tagatose 6-phosphate → ADP + H+ + D-Tagatose 1,6-biphosphate | cytosol | 2.7.1.56 | NZ_CP069563_1_2616 or NZ_CP069563_1_3526 | -
Glucuronate isomerase (D-glucuronate) | D-Glucuronate ⇌ D-Fructuronate | cytosol | 5.3.1.12 | NZ_CP069563_1_504 | -
Mannonate oxidoreductase | D-Mannonate + NAD+ ⇌ D-Fructuronate + H+ + NADH | cytosol | 1.1.1.57 | - | -
Glucuronate isomerase (D-galacturonate) | D-Galacturonate ⇌ D-Tagaturonate | cytosol | 5.3.1.12 | NZ_CP069563_1_504 | -
Hydroxypyruvate isomerase | Hydroxypyruvate ⇌ 2-Hydroxy-3-oxopropanoate | cytosol | 5.3.1.22 | - | -
Hydroxypyruvate reductase (NADH) | H+ + Hydroxypyruvate + NADH → (R)-Glycerate + NAD+ | cytosol | 1.1.1.81 | NZ_CP069563_1_1063 or NZ_CP069563_1_1170 or NZ_CP069563_1_1581 | -
Ketoinositol reductase | Myo-Inositol + NADP+ ⇌ H+ + NADPH + 2-Inosose | cytosol | - | NZ_CP069563_1_1414 or NZ_CP069563_1_3385 | -
B-galactosidase | H2O + Lactose → D-Galactose + D-Glucose | cytosol | 3.2.1.23 | NZ_CP069563_1_1330 or NZ_CP069563_1_2169 or NZ_CP069563_1_2246 or NZ_CP069563_1_2984 | -
B-galactosidase | H2O + Lactose → D-Galactose + D-Glucose | periplasm | 3.2.1.23 | NZ_CP069563_1_2458 or NZ_CP069563_1_2984 | -
D-mannonate hydrolyase | D-Mannonate → 2-Dehydro-3-deoxy-D-gluconate + H2O | cytosol | 4.2.1.8 | NZ_CP069563_1_2649 | -
2-dehydro-3-deoxygluconokinase | 2-Dehydro-3-deoxy-D-gluconate + ATP → 2-Dehydro-3-deoxy-D-gluconate 6-phosphate + ADP + H+ | cytosol | 2.7.1.45 | NZ_CP069563_1_2981 or NZ_CP069563_1_87 | -
2-Oxobutanoate formate lyase | 2-Oxobutanoate + CoA → Formate + Propanoyl-CoA | cytosol | 2.3.1.54 | NZ_CP069563_1_1652 or NZ_CP069563_1_2973 or (NZ_CP069563_1_1651 and NZ_CP069563_1_1652) or (NZ_CP069563_1_2972 and NZ_CP069563_1_2973) | -
Pyruvate synthase | 2-Oxobutanoate + CoA + Ferredoxin (oxidized form 4:2) ⇌ CO2 + H+ + Propanoyl-CoA + Ferredoxin (reduced form 4:2) | cytosol | - | NZ_CP069563_1_1408 and NZ_CP069563_1_1410 and NZ_CP069563_1_1411 | -
4-methyl-2-oxopentaoate dehydrogenase (ferredoxin) | 4-Methyl-2-oxopentanoate + CoA + Ferredoxin (oxidized form 4:2) ⇌ CO2 + H+ + Isovaleryl-CoA + Ferredoxin (reduced form 4:2) | cytosol | - | NZ_CP069563_1_1408 and NZ_CP069563_1_1410 and NZ_CP069563_1_1411 | -
3-methyl-2-oxobutanoate dehydrogenase (ferredoxin) | 3-Methyl-2-oxobutanoate + CoA + Ferredoxin (oxidized form 4:2) ⇌ CO2 + H+ + Isobutyryl-CoA + Ferredoxin (reduced form 4:2) | cytosol | - | NZ_CP069563_1_1408 and NZ_CP069563_1_1410 and NZ_CP069563_1_1411 | -
3-methyl-2-oxopentanoate dehydrogenase (ferredoxin) | (S)-3-Methyl-2-oxopentanoate + CoA + Ferredoxin (oxidized form 4:2) ⇌ CO2 + H+ + 2-Methylbutanoyl-CoA + Ferredoxin (reduced form 4:2) | cytosol | - | NZ_CP069563_1_1408 and NZ_CP069563_1_1410 and NZ_CP069563_1_1411 | -
Propanoyl-CoA: succinate CoA-transferase | Propanoyl-CoA + Succinate → Propionate (n-C3:0) + Succinyl-CoA | cytosol | 2.8.3.1 | NZ_CP069563_1_2746 | -
Propionate kinase | ADP + Propanoyl phosphate ⇌ ATP + Propionate (n-C3:0) | cytosol | 2.7.2.15 | NZ_CP069563_1_2372 | -
Methylmalonyl-CoA mutase | Succinyl-CoA → (S)-Methylmalonyl-CoA | cytosol | - | NZ_CP069563_1_3474 | -
Methylmalonyl-CoA epimerase | (R)-Methylmalonyl-CoA ⇌ (S)-Methylmalonyl-CoA | cytosol | 5.1.99.1 | NZ_CP069563_1_3971 | -
Methylmalonyl-CoA mutase | Succinyl-CoA → (R)-Methylmalonyl-CoA | cytosol | 5.4.99.2 | NZ_CP069563_1_3474 or (NZ_CP069563_1_3473 and NZ_CP069563_1_3474) | -
Phosphate acetyltransferase | Phosphate + Propanoyl-CoA → CoA + Propanoyl phosphate | cytosol | 2.3.1.8 | NZ_CP069563_1_2373 | -
Phenylacetate-CoA ligase | ATP + CoA + Phenylacetic acid → AMP + Phenylacetyl-CoA + Diphosphate | cytosol | 6.2.1.30 | NZ_CP069563_1_169 | -
Phosphoglycolate phosphatase | 2-Phosphoglycolate + H2O → Glycolate + Phosphate | cytosol | 3.1.3.18 | NZ_CP069563_1_1913 or NZ_CP069563_1_2037 or NZ_CP069563_1_3813 | -
Glycolate oxidase | Glycolate + Menaquinone 8 → Glyoxylate + Menaquinol 8 | cytosol | - | - | -
Phosphomannomutase | D-Mannose 1-phosphate ⇌ D-Mannose 6-phosphate | cytosol | 5.4.2.8 | NZ_CP069563_1_1562 or NZ_CP069563_1_1605 or NZ_CP069563_1_3401 | -
Mannose 6-phosphate phosphatase | H2O + D-Mannose 6-phosphate → D-Mannose + Phosphate | cytosol | - | NZ_CP069563_1_1675 or NZ_CP069563_1_1934 | -
Hexokinase (D-mannose:ATP) | ATP + D-Mannose → ADP + H+ + D-Mannose 6-phosphate | cytosol | 2.7.1.7 | NZ_CP069563_1_323 | -
Ribose 5-phosphate phosphatase | H2O + Alpha-D-Ribose 5-phosphate → Phosphate + D-Ribose | cytosol | - | NZ_CP069563_1_1675 or NZ_CP069563_1_1934 | -
Sucrose hydrolyzing enzyme | H2O + Sucrose → D-Fructose + D-Glucose | cytosol | 3.2.1.48 | NZ_CP069563_1_357 | -
UDPglucose 4-epimerase | UDPglucose ⇌ UDPgalactose | cytosol | 5.1.3.2 | NZ_CP069563_1_1223 or NZ_CP069563_1_197 or NZ_CP069563_1_211 or NZ_CP069563_1_3607 or NZ_CP069563_1_3608 | -
Xylose isomerase | D-Xylose ⇌ D-Xylulose | cytosol | 5.3.1.5 | NZ_CP069563_1_533 | -
Xylulokinase | ATP + D-Xylulose → ADP + H+ + D-Xylulose 5-phosphate | cytosol | 2.7.1.17 | NZ_CP069563_1_534 | -